Reactions with no subsystem in Dellaglioa algida (part 2 of 2)
Subsystem of Lactobacillus algidus DSM 15638 (Tjmoutinho/Lactobacillus), a genome-scale metabolic model of Dellaglioa algida. It holds 243 reactions and 174 genes.

reaction | equation | compartment | EC | gene rule | PMID
anteisopentadecanoyl-lipoteichoic acid synthesis (n=24), linked, unsubstituted | 24 CDPglycerol + Diglucosyl-1,2 dianteisopentadecanoylglycerol <=> 24 CMP + 24 H+ + Anteisopentadecanoyllipoteichoic acid (n=24), linked, unsubstituted | cytosol | 2.7.8.12 | 1423719_._4_._peg_._590 | -
anteisopentadecanoyl-lipoteichoic acid synthesis (n=24), unlinked, D-alanine substituted | 24 ATP + 24 D-Alanine + Anteisopentadecanoyllipoteichoic acid (n=24), linked, unsubstituted => 24 PPi + 24 AMP + 47 H+ + Anteisopentadecanoyllipoteichoic acid (n=24), linked, D-alanine substituted | cytosol | - | 1423719_._4_._peg_._714 | -
ATP:protein-L-histidine N(pi)-phosphotransferase | ATP + Protein histidine <=> ADP + H+ + Protein N-pros-phosphohistidine | cytosol | 2.7.13.1 | 1423719_._4_._peg_._16 | -
rxn06750 | CMP-N-acetylneuraminate + GM2 <=> CMP + H+ + GD2 | cytosol | 2.4.99.8 | 1423719_._4_._peg_._114 | -
[Protein]-L-serine epimerase | Protein serine <=> [Protein]-D-serine | cytosol | 5.1.1.16 | 1423719_._4_._peg_._1555 | -
ADP:D-ribose-5-phosphate adenylyltransferase | ADP + ribose-5-phosphate <=> Phosphate + ADPribose | cytosol | 2.7.7.35 | 1423719_._4_._peg_._589 | -
isopentadecanoyl-lipoteichoic acid synthesis (n=24), linked, unsubstituted | 24 CDPglycerol + Diglucosyl-1,2 diisopentadecanoylglycerol <=> 24 CMP + 24 H+ + Isopentadecanoyllipoteichoic acid (n=24), linked, unsubstituted | cytosol | 2.7.8.12 | 1423719_._4_._peg_._590 | -
isopentadecanoyl-lipoteichoic acid synthesis (n=24), unlinked, D-alanine substituted | 24 ATP + 24 D-Alanine + Isopentadecanoyllipoteichoic acid (n=24), linked, unsubstituted => 24 PPi + 24 AMP + 48 H+ + Isopentadecanoyllipoteichoic acid (n=24), linked, D-alanine substituted | cytosol | - | 1423719_._4_._peg_._714 | -
CMP-N-acetylneuraminate:alpha-N-acetylneuraminyl-2,3-beta-D-galactoside alpha-2,8-N-acetylneuraminyltransferase | CMP-N-acetylneuraminate + alpha-N-Acetylneuraminyl-2,3-beta-D-galactosyl-R <=> CMP + H+ + alpha-N-Acetylneuraminyl-2,8-alpha-N-acetylneuraminyl-2,3-beta-D- galactosyl-R | cytosol | 2.4.99.8 | 1423719_._4_._peg_._114 | -
Lysolecithin 2,3-acylmutase | 3-Lysolecithin <=> 2-Lysolecithin | cytosol | 5.4.1.1 | 1423719_._4_._peg_._623 or 1423719_._4_._peg_._678 | -
diacylglycerol kinase (n-C12:0) | ATP + 1,2-Diacyl-sn-glycerol didodecanoyl <=> ADP + 1,2-didodecanoyl-sn-glycerol 3-phosphate | cytosol | 2.7.1.107 | 1423719_._4_._peg_._271 | -
CDP-diacylglycerol synthetase (n-C12:0) | CTP + 1,2-didodecanoyl-sn-glycerol 3-phosphate <=> PPi + H+ + CDP-1,2-didodecanoylglycerol | cytosol | 2.7.7.41 | 1423719_._4_._peg_._314 | -
6-phospho-beta-D-glucosyl-(1->4)-D-glucose 6-phosphoglucohydrolase | H2O + cellobiose 6-phoshate => D-Glucose + D-glucose-6-phosphate | cytosol | 3.2.1.86 | (1423719_._4_._peg_._1036 or 1423719_._4_._peg_._1380 or 1423719_._4_._peg_._1383 or 1423719_._4_._peg_._336 or 1423719_._4_._peg_._482 or 1423719_._4_._peg_._978) or (1423719_._4_._peg_._1036 or 1423719_._4_._peg_._1380 or 1423719_._4_._peg_._1383 or 1423719_._4_._peg_._336 or 1423719_._4_._peg_._482 or 1423719_._4_._peg_._978) | -
myristoyl-lipoteichoic acid synthesis (n=24), linked, unsubstituted | 24 CDPglycerol + Diglucosyl-1,2 dimyristoylglycerol <=> 24 CMP + 24 H+ + Myristoyllipoteichoic acid (n=24), linked, unsubstituted | cytosol | 2.7.8.12 | 1423719_._4_._peg_._590 | -
myristoyl-lipoteichoic acid synthesis (n=24), unlinked, D-alanine substituted | 24 ATP + 24 D-Alanine + Myristoyllipoteichoic acid (n=24), linked, unsubstituted => 24 PPi + 24 AMP + 50 H+ + Myristoyllipoteichoic acid (n=24), linked, D-alanine substituted | cytosol | - | 1423719_._4_._peg_._714 | -
Undecaprenyl-diphospho-N-acetylmuramoyl-(N-acetylglucosamine)- | ATP + NH3 + Undecaprenyl-diphospho-N-acetylmuramoyl--N-acetylglucosamine-L-ala-D-glu-meso-2-6-diaminopimeloyl-D-ala-D-ala => ADP + Phosphate + H+ + Undecaprenyl-diphospho-N-acetylmuramoyl-(N-acetylglucosamine)-L-alanyl-D-glutaminyl-meso-2,6-diaminopimeloyl-D-alanyl-D-alanine | cytosol | 6.3.1.2 | 1423719_._4_._peg_._95 | -
CDP-glycerol:poly(glycerophosphate) glycerophosphotransferase | 45 CDPglycerol + N-Acetyl-beta-D-mannosaminyl-1,4-N-acetyl-D- glucosaminyldiphosphoundecaprenol <=> 45 CMP + 45 H+ + Prenol-45n teichoic acid | cytosol | 2.7.8.12 | 1423719_._4_._peg_._590 | -
D-alanine-poly(phosphoribitol) ligase | 45 ATP + 45 D-Alanine + Prenol-45n teichoic acid => 45 PPi + 45 AMP + 90 H+ + Prenol-45n teichoic acid-alanine substituted | cytosol | 6.1.1.13 | 1423719_._4_._peg_._711 and 1423719_._4_._peg_._712 and 1423719_._4_._peg_._714 | -
Poly(glycerol-phosphate) alpha-glucosyltransferase | 45 UDP-glucose + Prenol-45n teichoic acid => 45 UDP + Prenol-45n teichoic acid-glucose substituted | cytosol | 2.4.1.52 | - | -
adenylate kinase (Inorganic triphosphate) | AMP + Triphosphate <=> ADP + PPi | cytosol | - | 1423719_._4_._peg_._366 | -
rxn04133 | H2O + 5-Hydroxyisourate => CO2 + H+ + Allantoin | cytosol | - | - | -
palmitoyl-lipoteichoic acid synthesis (n=24), linked, unsubstituted | 24 CDPglycerol + Diglucosyl-1,2 dipalmitoylglycerol <=> 24 CMP + 24 H+ + Palmitoyllipoteichoic acid (n=24), linked, unsubstituted | cytosol | 2.7.8.12 | 1423719_._4_._peg_._590 | -
palmitoyl-lipoteichoic acid synthesis (n=24), unlinked, D-alanine substituted | 24 ATP + 24 D-Alanine + Palmitoyllipoteichoic acid (n=24), linked, unsubstituted => 24 PPi + 24 AMP + 48 H+ + Palmitoyllipoteichoic acid (n=24), linked, D-alanine substituted | cytosol | - | 1423719_._4_._peg_._714 | -
hydrogen peroxide reductase (thioredoxin) | H2O2 + trdrd => 2 H2O + trdox | cytosol | 1.11.1.- | Thioredoxin or Thioredoxin | -
Cystathionine L-homocysteine-lyase (deaminating) | H2O + Cystathionine => NH3 + Pyruvate + Homocysteine | cytosol | 4.4.1.8 | 1423719_._4_._peg_._411 | -
isotetradecanoyl-Diacylglycerol kinase | ATP + 1,2-Diisotetradecanoyl-sn-glycerol <=> ADP + 1,2-diisotetradecanoyl-sn-glycerol 3-phosphate | cytosol | 2.7.1.107 | 1423719_._4_._peg_._271 | -
isotetradecanoyl-phosphatidate cytidylyltransferase | CTP + 1,2-diisotetradecanoyl-sn-glycerol 3-phosphate <=> PPi + H+ + CDP-1,2-diisotetradecanoylglycerol | cytosol | 2.7.7.41 | 1423719_._4_._peg_._314 | -
rxn06759 | CMP-N-acetylneuraminate + GM1 <=> CMP + H+ + GD1b | cytosol | 2.4.99.8 | 1423719_._4_._peg_._114 | -
S-Alkyl-L-cysteine S-oxide alkyl-sulfenate-lyase | S-Alkyl-L-cysteine S-oxide <=> Dehydroalanine + Alkyl sulfenate | cytosol | 4.4.1.4 | 1423719_._4_._peg_._411 | -
diacylglycerol kinase (n-C14:0) | ATP + 1,2-Diacyl-sn-glycerol ditetradecanoyl <=> ADP + 1,2-ditetradecanoyl-sn-glycerol 3-phosphate | cytosol | 2.7.1.107 | 1423719_._4_._peg_._271 | -
CDP-diacylglycerol synthetase (n-C14:0) | CTP + 1,2-ditetradecanoyl-sn-glycerol 3-phosphate <=> PPi + H+ + CDP-1,2-ditetradecanoylglycerol | cytosol | 2.7.7.41 | 1423719_._4_._peg_._314 | -
2-dehydropantoate formaldehyde-lyase (3-methyl-2-oxobutanoate-forming) | 2-Dehydropantoate <=> Formaldehyde + 3-Methyl-2-oxobutanoate | cytosol | 2.1.2.11, 4.1.2.12 | 1423719_._4_._peg_._196 | -
formaldehyde:NAD+ oxidoreductase (mycothiol-formylating) | NAD + Formaldehyde + Mycothiol <=> NADH + H+ + S-Formylmycothiol | cytosol | 1.2.1.-, 1.2.1.66 | 1423719_._4_._peg_._856 | -
diacylglycerol kinase (n-C16:1) | ATP + 1,2-Diacyl-sn-glycerol dihexadec-9-enoyl <=> ADP + 1,2-dihexadec-9-enoyl-sn-glycerol 3-phosphate | cytosol | 2.7.1.107 | 1423719_._4_._peg_._271 | -
CDP-diacylglycerol synthetase (n-C16:1) | CTP + 1,2-dihexadec-9-enoyl-sn-glycerol 3-phosphate <=> PPi + H+ + CDP-1,2-dihexadec-9-enoylglycerol | cytosol | 2.7.7.41 | 1423719_._4_._peg_._314 | -
Lysophospholipase L2 (2-acylglycerophosphoethanolamine, n-C18:0) | H+ + Glycerophosphoethanolamine + ocdca => H2O + 2-Acyl-sn-glycero-3-phosphoethanolamine (n-C18:0) | cytosol | 3.1.1.5 | - | -
Phospholipase A1 (phosphatidylethanolamine, n-C18:0) (periplasm) | H+ + ocdca + 2-Acyl-sn-glycero-3-phosphoethanolamine (n-C18:0) => H2O + phosphatidylethanolamine dioctadecanoyl | cytosol | 3.1.1.32 | - | -
trans-hexaprenyltranstransferase | Isopentenyldiphosphate + all-trans-Hexaprenyl diphosphate => PPi + H+ + all-trans-Heptaprenyl diphosphate | cytosol | 2.5.1.-, 2.5.1.30 | - | -
rxn12008 | Isopentenyldiphosphate + all-trans-Heptaprenyl diphosphate => PPi + H+ + Farnesylfarnesylgeraniol | cytosol | 2.5.1.- | - | -
2-octaprenylphenol hydroxylase | O2 + 2 2-Octaprenylphenol => 2 2-Octaprenyl-6-hydroxyphenol | cytosol | - | - | -
TECA4S | H2O + 30 UDP-glucose + 30 UDP-N-acetyl-D-galactosamine => 30 UDP + 30 H+ + 30 UMP + tcam | cytosol | - | - | -
Adenosine 3',5'-bisphosphate 3'-phosphohydrolase | H2O + Adenosine 3-5-bisphosphate => Phosphate + AMP | cytosol | 3.1.3.7 | - | -
isoheptadecanoyl-UDP-glucosyltransferase (monoglucosyl) | UDP-glucose + 1,2-Diisoheptadecanoyl-sn-glycerol => UDP + Monoglucosyl-1,2 diisoheptadecanoylglycerol | cytosol | - | - | -
isoheptadecanoyl-UDP-glucosyltransferase (diglucosyl) | UDP-glucose + Monoglucosyl-1,2 diisoheptadecanoylglycerol => UDP + Diglucosyl-1,2 diisoheptadecanoylglycerol | cytosol | - | - | -
isoheptadecanoyl-lipoteichoic acid synthesis (n=24), linked, unsubstituted | 24 CDPglycerol + Diglucosyl-1,2 diisoheptadecanoylglycerol <=> 24 CMP + 24 H+ + Isoheptadecanoyllipoteichoic acid (n=24), linked, unsubstituted | cytosol | 2.7.8.12 | 1423719_._4_._peg_._590 | -
isoheptadecanoyl-lipoteichoic acid synthesis (n=24), unlinked, D-alanine substituted | 24 ATP + 24 D-Alanine + Isoheptadecanoyllipoteichoic acid (n=24), linked, unsubstituted => 24 PPi + 24 AMP + 48 H+ + Isoheptadecanoyllipoteichoic acid (n=24), linked, D-alanine substituted | cytosol | - | 1423719_._4_._peg_._714 | -
isoheptadecanoyl-lipoteichoic acid synthesis (n=24), linked, glucose substituted | 24 UDP-glucose + Isoheptadecanoyllipoteichoic acid (n=24), linked, unsubstituted => 24 UDP + Isoheptadecanoyllipoteichoic acid (n=24), linked, glucose substituted | cytosol | 2.4.1.52 | - | -
isoheptadecanoyl-lipoteichoic acid synthesis (n=24), linked, N-acetylglucosamine substituted | 24 UDP-N-acetylglucosamine + Isoheptadecanoyllipoteichoic acid (n=24), linked, unsubstituted => 24 UDP + Isoheptadecanoyllipoteichoic acid (n=24), linked, N-acetyl-D-glucosamine | cytosol | 2.7.8.- | - | -
2-octaprenyl-6-methoxyphenol hydroxylase | O2 + 2-Octaprenyl-6-methoxyphenol => H2O + 2-Octaprenyl-6-methoxy-1,4-benzoquinone | cytosol | - | - | -
anteisoheptadecanoyl-UDP-glucosyltransferase (monoglucosyl) | UDP-glucose + 1,2-Dianteisoheptadecanoyl-sn-glycerol => UDP + Monoglucosyl-1,2 dianteisoheptadecanoylglycerol | cytosol | - | - | -
anteisoheptadecanoyl-UDP-glucosyltransferase (diglucosyl) | UDP-glucose + Monoglucosyl-1,2 dianteisoheptadecanoylglycerol => UDP + Diglucosyl-1,2 dianteisoheptadecanoylglycerol | cytosol | - | - | -
anteisoheptadecanoyl-lipoteichoic acid synthesis (n=24), linked, unsubstituted | 24 CDPglycerol + Diglucosyl-1,2 dianteisoheptadecanoylglycerol <=> 24 CMP + 24 H+ + Anteisoheptadecanoyllipoteichoic acid (n=24), linked, unsubstituted | cytosol | 2.7.8.12 | 1423719_._4_._peg_._590 | -
anteisoheptadecanoyl-lipoteichoic acid synthesis (n=24), unlinked, D-alanine substituted | 24 ATP + 24 D-Alanine + Anteisoheptadecanoyllipoteichoic acid (n=24), linked, unsubstituted => 24 PPi + 24 AMP + 48 H+ + Anteisoheptadecanoyllipoteichoic acid (n=24), linked, D-alanine substituted | cytosol | - | 1423719_._4_._peg_._714 | -
anteisoheptadecanoyl-lipoteichoic acid synthesis (n=24), linked, glucose substituted | 24 UDP-glucose + Anteisoheptadecanoyllipoteichoic acid (n=24), linked, unsubstituted => 24 UDP + Anteisoheptadecanoyllipoteichoic acid (n=24), linked, glucose substituted | cytosol | 2.4.1.52 | - | -
anteisoheptadecanoyl-lipoteichoic acid synthesis (n=24), linked, N-acetylglucosamine substituted | 24 UDP-N-acetylglucosamine + Anteisoheptadecanoyllipoteichoic acid (n=24), linked, unsubstituted => 24 UDP + Anteisoheptadecanoyllipoteichoic acid (n=24), linked, N-acetyl-D-glucosamine | cytosol | 2.7.8.- | - | -
stearoyl-UDP-glucosyltransferase (monoglucosyl) | UDP-glucose + 1,2-Diacyl-sn-glycerol dioctadecanoyl => UDP + Monoglucosyl-1,2 distearoylglycerol | cytosol | - | - | -
stearoyl-UDP-glucosyltransferase (diglucosyl) | UDP-glucose + Monoglucosyl-1,2 distearoylglycerol => UDP + Diglucosyl-1,2 distearoylglycerol | cytosol | - | - | -
stearoyl-lipoteichoic acid synthesis (n=24), linked, unsubstituted | 24 CDPglycerol + Diglucosyl-1,2 distearoylglycerol <=> 24 CMP + 24 H+ + Stearoyllipoteichoic acid (n=24), linked, unsubstituted | cytosol | 2.7.8.12 | 1423719_._4_._peg_._590 | -
stearoyl-lipoteichoic acid synthesis (n=24), unlinked, D-alanine substituted | 24 ATP + 24 D-Alanine + Stearoyllipoteichoic acid (n=24), linked, unsubstituted => 24 PPi + 24 AMP + 48 H+ + Stearoyllipoteichoic acid (n=24), linked, D-alanine substituted | cytosol | - | 1423719_._4_._peg_._714 | -
stearoyl-lipoteichoic acid synthesis (n=24), linked, N-acetylglucosamine substituted | 24 UDP-N-acetylglucosamine + Stearoyllipoteichoic acid (n=24), linked, unsubstituted => 24 UDP + Stearoyllipoteichoic acid (n=24), linked, N-acetyl-D-glucosamine | cytosol | 2.7.8.- | - | -
stearoyl-lipoteichoic acid synthesis (n=24), linked, glucose substituted | 24 UDP-glucose + Stearoyllipoteichoic acid (n=24), linked, unsubstituted => 24 UDP + Stearoyllipoteichoic acid (n=24), linked, glucose substituted | cytosol | 2.4.1.52 | - | -
Lysophospholipase L2 (2-acylglycerophosphoglycerol, n-C18:0) | H+ + ocdca + Glycerophosphoglycerol => H2O + 2-Acyl-sn-glycero-3-phosphoglycerol octadecanoyl | cytosol | 3.1.1.5 | - | -
Phospholipase A1 (phosphatidylglycerol, n-C18:0) (periplasm) | H+ + ocdca + 2-Acyl-sn-glycero-3-phosphoglycerol octadecanoyl => H2O + Phosphatidylglycerol dioctadecanoyl | cytosol | 3.1.1.32 | - | -
stearoyl-cardiolipin synthase | 2 Phosphatidylglycerol dioctadecanoyl => Glycerol + Stearoylcardiolipin (B. subtilis) | cytosol | - | - | -
Squalene epoxidase, endoplasmic reticular (NAD) | H2O + NAD + Squalene 2,3-oxide => NADH + O2 + H+ + Supraene | cytosol | - | - | -
7-methyl-octanoyl-ACP:malonyl-[acyl-carrier-protein] C-acyltransferase (decarboxylating) | Malonyl-acyl-carrierprotein- + 7-methyl-octanoyl-ACP => CO2 + ACP + 9-methyl-3-oxo-decanoyl-ACP | cytosol | 2.3.1.0 | 1423719_._4_._peg_._1173 | -
2-methylbutanoyl-CoA:[acyl-carrier-protein] transferase | 2-Methylbutyryl-CoA + ACP => CoA + H+ + 2-methylbutyryl-ACP | cytosol | 2.3.1.0 | - | -
4-methyl-3-oxo-hexanoyl-ACP:malonyl-[acyl-carrier-protein] C-acyltransferase (decarboxylating) | Malonyl-acyl-carrierprotein- + 2-methylbutyryl-ACP => CO2 + ACP + 4-methyl-3-oxo-hexanoyl-ACP | cytosol | 2.3.1.0 | 1423719_._4_._peg_._1173 | -
3-methylbutanoyl-CoA:[acyl-carrier-protein] transferase | Isovaleryl-CoA + ACP => CoA + H+ + isovaleryl-ACP | cytosol | 2.3.1.0 | - | -
3-methylbutanoyl-ACP:malonyl-[acyl-carrier-protein] C-acyltransferase (decarboxylating) | Malonyl-acyl-carrierprotein- + isovaleryl-ACP => CO2 + ACP + 5-methyl-3-oxo-hexanoyl-ACP | cytosol | 2.3.1.0 | 1423719_._4_._peg_._1173 | -
Fatty acid biosynthesis (n-C18:0) | 8 H2O + 16 NADP + 7 CO2 + 7 ACP + Octadecanoyl-ACP => 16 NADPH + 15 H+ + Acetoacetyl-ACP + 7 Malonyl-acyl-carrierprotein- | cytosol | - | - | -
6-methyl-octanoyl-ACP:malonyl-[acyl-carrier-protein] C-acyltransferase (decarboxylating) | Malonyl-acyl-carrierprotein- + 6-methyl-octanoyl-ACP => CO2 + ACP + 8-methyl-3-oxo-decanoyl-ACP | cytosol | 2.3.1.0 | 1423719_._4_._peg_._1173 | -
8-methyl-3-oxo-decanoyl-ACP:NADP+ oxidoreductase | NADPH + H+ + 8-methyl-3-oxo-decanoyl-ACP => NADP + 8-methyl-3-hydroxy-decanoyl-ACP | cytosol | 1.1.1.0 | - | -
8-methyl-3-hydroxy-decanoyl-ACP hydro-lyase | 8-methyl-3-hydroxy-decanoyl-ACP => H2O + 8-methyl-trans-dec-2-enoyl-ACP | cytosol | 4.2.1.0 | - | -
8-methyl-trans-dec-2-enoyl-ACP:NADP+ oxidoreductase (A-specific) | NADPH + H+ + 8-methyl-trans-dec-2-enoyl-ACP => NADP + 8-methyl-decanoyl-ACP | cytosol | 1.3.1.0 | - | -
8-methyl-decanoyl-ACP:malonyl-[acyl-carrier-protein] C-acyltransferase (decarboxylating) | Malonyl-acyl-carrierprotein- + 8-methyl-decanoyl-ACP => CO2 + ACP + 10-methyl-3-oxo-dodecanoyl-ACP | cytosol | 2.3.1.0 | 1423719_._4_._peg_._1173 | -
10-methyl-3-oxo-dodecanoyl-ACP:NADP+ oxidoreductase | NADPH + H+ + 10-methyl-3-oxo-dodecanoyl-ACP => NADP + 10-methyl-3-hydroxy-dodecanoyl-ACP | cytosol | 1.1.1.0 | - | -
10-methyl-3-hydroxy-dodecanoyl-ACP hydro-lyase | 10-methyl-3-hydroxy-dodecanoyl-ACP => H2O + 10-methyl-trans-dodec-2-enoyl-ACP | cytosol | 4.2.1.0 | - | -
10-methyl-trans-dodec-2-enoyl-ACP:NADP+ oxidoreductase (A-specific) | NADPH + H+ + 10-methyl-trans-dodec-2-enoyl-ACP => NADP + 10-methyl-dodecanoyl-ACP | cytosol | 1.3.1.0 | - | -
10-methyl-dodecanoyl-ACP:malonyl-[acyl-carrier-protein] C-acyltransferase (decarboxylating) | Malonyl-acyl-carrierprotein- + 10-methyl-dodecanoyl-ACP => CO2 + ACP + 12-methyl-3-oxo-tetra-decanoyl-ACP | cytosol | 2.3.1.0 | 1423719_._4_._peg_._1173 | -
12-methyl-3-oxo-tetra-decanoyl-ACP:NADP+ oxidoreductase | NADPH + H+ + 12-methyl-3-oxo-tetra-decanoyl-ACP => NADP + 12-methyl-3-hydroxy-tetra-decanoyl-ACP | cytosol | 1.1.1.0 | - | -
12-methyl-3-hydroxy-tetra-decanoyl-ACP hydro-lyase | 12-methyl-3-hydroxy-tetra-decanoyl-ACP => H2O + 12-methyl-trans-tetra-dec-2-enoyl-ACP | cytosol | 4.2.1.0 | - | -
12-methyl-trans-tetra-dec-2-enoyl-ACP:NADP+ oxidoreductase (A-specific) | NADPH + H+ + 12-methyl-trans-tetra-dec-2-enoyl-ACP => NADP + 12-methyl-tetra-decanoyl-ACP | cytosol | 1.3.1.0 | - | -
12-methyl-tetra-decanoyl-ACP:malonyl-[acyl-carrier-protein] C-acyltransferase (decarboxylating) | Malonyl-acyl-carrierprotein- + 12-methyl-tetra-decanoyl-ACP => CO2 + ACP + 14-methyl-3-oxo-hexa-decanoyl-ACP | cytosol | 2.3.1.0 | 1423719_._4_._peg_._1173 | -
14-methyl-3-oxo-hexa-decanoyl-ACP:NADP+ oxidoreductase | NADPH + H+ + 14-methyl-3-oxo-hexa-decanoyl-ACP => NADP + 14-methyl-3-hydroxy-hexa-decanoyl-ACP | cytosol | 1.1.1.0 | - | -
14-methyl-3-hydroxy-hexa-decanoyl-ACP hydro-lyase | 14-methyl-3-hydroxy-hexa-decanoyl-ACP => H2O + 14-methyl-trans-hexa-dec-2-enoyl-ACP | cytosol | 4.2.1.0 | - | -
14-methyl-trans-hexa-dec-2-enoyl-ACP:NADP+ oxidoreductase (A-specific) | NADPH + H+ + 14-methyl-trans-hexa-dec-2-enoyl-ACP => NADP + 14-methyl-hexa-decanoyl-ACP | cytosol | 1.3.1.0 | - | -
14-methyl-hexa-decanoyl-ACP:[acyl-carrier-protein] transferase | CoA + 2 H+ + 14-methyl-hexa-decanoyl-ACP => fa12coa + ACP | cytosol | 2.3.1.0 | - | -
13-methyl-tetra-decanoyl-ACP:malonyl-[acyl-carrier-protein] C-acyltransferase (decarboxylating) | Malonyl-acyl-carrierprotein- + 13-methyl-tetra-decanoyl-ACP => CO2 + ACP + 15-methyl-3-oxo-hexa-decanoyl-ACP | cytosol | 2.3.1.0 | 1423719_._4_._peg_._1173 | -
15-methyl-3-oxo-hexa-decanoyl-ACP:NADP+ oxidoreductase | NADPH + H+ + 15-methyl-3-oxo-hexa-decanoyl-ACP => NADP + 15-methyl-3-hydroxy-hexa-decanoyl-ACP | cytosol | 1.1.1.0 | - | -
15-methyl-3-hydroxy-hexa-decanoyl-ACP hydro-lyase | 15-methyl-3-hydroxy-hexa-decanoyl-ACP => H2O + 15-methyl-trans-hexa-dec-2-enoyl-ACP | cytosol | 4.2.1.0 | - | -
15-methyl-trans-hexa-dec-2-enoyl-ACP:NADP+ oxidoreductase (A-specific) | NADPH + H+ + 15-methyl-trans-hexa-dec-2-enoyl-ACP => NADP + 15-methyl-hexa-decanoyl-ACP | cytosol | 1.3.1.0 | - | -
15-methyl-hexa-decanoyl-ACP:[acyl-carrier-protein] transferase | CoA + 2 H+ + 15-methyl-hexa-decanoyl-ACP => fa11coa + ACP | cytosol | 2.3.1.0 | - | -
11-methyl-dodecanoyl-ACP:malonyl-[acyl-carrier-protein] C-acyltransferase (decarboxylating) | Malonyl-acyl-carrierprotein- + 11-methyl-dodecanoyl-ACP => CO2 + ACP + 13-methyl-3-oxo-tetra-decanoyl-ACP | cytosol | 2.3.1.0 | 1423719_._4_._peg_._1173 | -
13-methyl-3-oxo-tetra-decanoyl-ACP:NADP+ oxidoreductase | NADPH + H+ + 13-methyl-3-oxo-tetra-decanoyl-ACP => NADP + 13-methyl-3-hydroxy-tetra-decanoyl-ACP | cytosol | 1.1.1.0 | - | -
13-methyl-3-hydroxy-tetra-decanoyl-ACP hydro-lyase | 13-methyl-3-hydroxy-tetra-decanoyl-ACP => H2O + 13-methyl-trans-tetra-dec-2-enoyl-ACP | cytosol | 4.2.1.0 | - | -
13-methyl-trans-tetra-dec-2-enoyl-ACP:NADP+ oxidoreductase (A-specific) | NADPH + H+ + 13-methyl-trans-tetra-dec-2-enoyl-ACP => NADP + 13-methyl-tetra-decanoyl-ACP | cytosol | 1.3.1.0 | - | -
4-methyl-pentanoyl-ACP:malonyl-[acyl-carrier-protein] C-acyltransferase (decarboxylating) | Malonyl-acyl-carrierprotein- + 4-methyl-pentanoyl-ACP => CO2 + ACP + 6-methyl-3-oxo-heptanoyl-ACP | cytosol | 2.3.1.0 | 1423719_._4_._peg_._1173 | -
6-methyl-heptanoyl-ACP:malonyl-[acyl-carrier-protein] C-acyltransferase (decarboxylating) | Malonyl-acyl-carrierprotein- + 6-methyl-heptanoyl-ACP => CO2 + ACP + 8-methyl-3-oxo-nonanoyl-ACP | cytosol | 2.3.1.0 | 1423719_._4_._peg_._1173 | -
9-methyl-decanoyl-ACP:malonyl-[acyl-carrier-protein] C-acyltransferase (decarboxylating) | Malonyl-acyl-carrierprotein- + 9-methyl-decanoyl-ACP => CO2 + ACP + 11-methyl-3-oxo-dodecanoyl-ACP | cytosol | 2.3.1.0 | 1423719_._4_._peg_._1173 | -
11-methyl-3-oxo-dodecanoyl-ACP:NADP+ oxidoreductase | NADPH + H+ + 11-methyl-3-oxo-dodecanoyl-ACP => NADP + 11-methyl-3-hydroxy-dodecanoyl-ACP | cytosol | 1.1.1.0 | - | -
11-methyl-3-hydroxy-dodecanoyl-ACP hydro-lyase | 11-methyl-3-hydroxy-dodecanoyl-ACP => H2O + 11-methyl-trans-dodec-2-enoyl-ACP | cytosol | 4.2.1.0 | - | -
11-methyl-trans-dodec-2-enoyl-ACP:NADP+ oxidoreductase (A-specific) | NADPH + H+ + 11-methyl-trans-dodec-2-enoyl-ACP => NADP + 11-methyl-dodecanoyl-ACP | cytosol | 1.3.1.0 | - | -
12-methyl-tridecanoyl-ACP:malonyl-[acyl-carrier-protein] C-acyltransferase (decarboxylating) | Malonyl-acyl-carrierprotein- + 12-methyl-tridecanoyl-ACP => CO2 + ACP + 14-methyl-3-oxo-pentadecanoyl-ACP | cytosol | 2.3.1.0 | 1423719_._4_._peg_._1173 | -
5-methyl-hexanoyl-ACP:malonyl-[acyl-carrier-protein] C-acyltransferase (decarboxylating) | Malonyl-acyl-carrierprotein- + 5-methyl-hexanoyl-ACP => CO2 + ACP + 7-methyl-3-oxo-octanoyl-ACP | cytosol | 2.3.1.0 | 1423719_._4_._peg_._1173 | -
7-methyl-3-oxo-octanoyl-ACP:NADP+ oxidoreductase | NADPH + H+ + 7-methyl-3-oxo-octanoyl-ACP => NADP + 7-methyl-3-hydroxy-octanoyl-ACP | cytosol | 1.1.1.0 | - | -
7-methyl-3-hydroxy-octanoyl-ACP hydro-lyase | 7-methyl-3-hydroxy-octanoyl-ACP => H2O + 7-methyl-trans-oct-2-enoyl-ACP | cytosol | 4.2.1.0 | - | -
7-methyl-trans-oct-2-enoyl-ACP:NADP+ oxidoreductase (A-specific) | NADPH + H+ + 7-methyl-trans-oct-2-enoyl-ACP => NADP + 7-methyl-octanoyl-ACP | cytosol | 1.3.1.0 | - | -
2-methylpropionyl-ACP:malonyl-[acyl-carrier-protein] C-acyltransferase (decarboxylating) | Malonyl-acyl-carrierprotein- + isobutyryl-ACP => CO2 + ACP + 4-methyl-3-oxo-pentanoyl-ACP | cytosol | 2.3.1.0 | 1423719_._4_._peg_._1173 | -
4-methyl-hexanoyl-ACP:malonyl-[acyl-carrier-protein] C-acyltransferase (decarboxylating) | Malonyl-acyl-carrierprotein- + 4-methyl-hexanoyl-ACP => CO2 + ACP + 6-methyl-3-oxo-octanoyl-ACP | cytosol | 2.3.1.0 | 1423719_._4_._peg_._1173 | -
6-methyl-3-oxo-octanoyl-ACP:NADP+ oxidoreductase | NADPH + H+ + 6-methyl-3-oxo-octanoyl-ACP => NADP + 6-methyl-3-hydroxy-octanoyl-ACP | cytosol | 1.1.1.0 | - | -
6-methyl-3-hydroxy-octanoyl-ACP hydro-lyase | 6-methyl-3-hydroxy-octanoyl-ACP => H2O + 6-methyl-trans-oct-2-enoyl-ACP | cytosol | 4.2.1.0 | - | -
6-methyl-trans-oct-2-enoyl-ACP:NADP+ oxidoreductase (A-specific) | NADPH + H+ + 6-methyl-trans-oct-2-enoyl-ACP => NADP + 6-methyl-octanoyl-ACP | cytosol | 1.3.1.0 | - | -
3-Oxooctodecanoyl-ACP:malonyl-[acyl-carrier-protein] C-acyltransferase (decarboxylating) | hexadecanoyl-acp + Malonyl-acyl-carrierprotein- => CO2 + ACP + 3-Oxooctodecanoyl-ACP | cytosol | 2.3.1.0 | 1423719_._4_._peg_._1173 | -
8-methyl-nonanoyl-ACP:malonyl-[acyl-carrier-protein] C-acyltransferase (decarboxylating) | Malonyl-acyl-carrierprotein- + 8-methyl-nonanoyl-ACP => CO2 + ACP + 10-methyl-3-oxo-undecanoyl-ACP | cytosol | 2.3.1.0 | 1423719_._4_._peg_._1173 | -
10-methyl-undecanoyl-ACP:malonyl-[acyl-carrier-protein] C-acyltransferase (decarboxylating) | Malonyl-acyl-carrierprotein- + 10-methyl-undecanoyl-ACP => CO2 + ACP + 12-methyl-3-oxo-tridecanoyl-ACP | cytosol | 2.3.1.0 | 1423719_._4_._peg_._1173 | -
5-methyl-3-oxo-hexanoyl-ACP:NADP+ oxidoreductase | NADPH + H+ + 5-methyl-3-oxo-hexanoyl-ACP => NADP + 5-methyl-3-hydroxy-hexanoyl-ACP | cytosol | 1.1.1.0 | - | -
5-methyl-3-hydroxy-hexanoyl-ACP hydro-lyase | 5-methyl-3-hydroxy-hexanoyl-ACP => H2O + 5-methyl-trans-hex-2-enoyl-ACP | cytosol | 4.2.1.0 | - | -
5-methyl-trans-hex-2-enoyl-ACP:NADP+ oxidoreductase (A-specific) | NADPH + H+ + 5-methyl-trans-hex-2-enoyl-ACP => NADP + 5-methyl-hexanoyl-ACP | cytosol | 1.3.1.0 | - | -
4-methyl-3-oxo-hexanoyl-ACP:NADP+ oxidoreductase | NADPH + H+ + 4-methyl-3-oxo-hexanoyl-ACP => NADP + 4-methyl-3-hydroxy-hexanoyl-ACP | cytosol | 1.1.1.0 | - | -
4-methyl-3-hydroxy-hexanoyl-ACP hydro-lyase | 4-methyl-3-hydroxy-hexanoyl-ACP => H2O + 4-methyl-trans-hex-2-enoyl-ACP | cytosol | 4.2.1.0 | - | -
4-methyl-trans-hex-2-enoyl-ACP:NADP+ oxidoreductase (A-specific) | NADPH + H+ + 4-methyl-trans-hex-2-enoyl-ACP => NADP + 4-methyl-hexanoyl-ACP | cytosol | 1.3.1.0 | - | -
9-methyl-3-oxo-decanoyl-ACP:NADP+ oxidoreductase | NADPH + H+ + 9-methyl-3-oxo-decanoyl-ACP => NADP + 9-methyl-3-hydroxy-decanoyl-ACP | cytosol | 1.1.1.0 | - | -
9-methyl-3-hydroxy-decanoyl-ACP hydro-lyase | 9-methyl-3-hydroxy-decanoyl-ACP => H2O + 9-methyl-trans-dec-2-enoyl-ACP | cytosol | 4.2.1.0 | - | -
9-methyl-trans-dec-2-enoyl-ACP:NADP+ oxidoreductase (A-specific) | NADPH + H+ + 9-methyl-trans-dec-2-enoyl-ACP => NADP + 9-methyl-decanoyl-ACP | cytosol | 1.3.1.0 | - | -
biotin-carboxyl-carrier-protein:carbon-dioxide ligase (ADP-forming) | ATP + H2CO3 + Holo-[carboxylase] <=> ADP + Phosphate + H+ + Carboxybiotin-carboxyl-carrier protein | cytosol | 6.3.4.14 | 1423719_._4_._peg_._1175 and 1423719_._4_._peg_._916 | -
Acetyl-CoA:carbon-dioxide ligase (ADP-forming) | Acetyl-CoA + Carboxybiotin-carboxyl-carrier protein => Malonyl-CoA + Holo-[carboxylase] | cytosol | 6.4.1.2 | 1423719_._4_._peg_._1176 and 1423719_._4_._peg_._1177 | -
L-Lactate dehydrogenase (menaquinone) | L-Lactate + Menaquinone 8 => Pyruvate + Menaquinol 8 | cytosol | 1.1.2.3 | 1423719_._4_._peg_._1322 | -
S-adenosylmethione:2-demthylmenaquinone methyltransferase (menaquinone 7) | S-Adenosyl-homocysteine + H+ + Menaquinone 7 => S-Adenosyl-L-methionine + 2dmmq7 | cytosol | - | - | -
S-adenosylmethione:2-demethylmenaquinone methyltransferase | S-Adenosyl-L-methionine + 2-Demethylmenaquinone 8 => S-Adenosyl-homocysteine + H+ + Menaquinone 8 | cytosol | - | - | -
1,4-dihydroxy-2-naphthoate octaprenyltransferase | NADH + CO2 + PPi + H+ + 2dmmq7 => NAD + 1-4-Dihydroxy-2-naphthoate + all-trans-Heptaprenyl diphosphate | cytosol | - | - | -